One subsystem of Genome-scale model of Yarrowia lipolytica W29 (yhong075-sketch/iyali26_gem), a genome-scale metabolic model of Yarrowia lipolytica: 7 reactions and 8 genes.

1. sulfate adenylyltransferase, EC 2.7.7.4
   ATP + sulphate => diphosphate + 5'-adenylyl sulfate  (cytoplasm)
   Genes: COBRAProtein634 [YALI1B10813g]
   Rhea 18133, 18134; KEGG R00529; MetaNetX MNXR188820

2. adenylyl-sulfate kinase, EC 2.7.1.25
   ATP + 5'-adenylyl sulfate => ADP + 3'-phospho-5'-adenylyl sulfate  (cytoplasm)
   Genes: COBRAProtein116 [YALI1E00760g]
   Rhea 24152, 24153; KEGG R00509; MetaNetX MNXR190488

3. phosphoadenylyl-sulfate reductase (thioredoxin), EC 1.8.4.8
   3'-phospho-5'-adenylyl sulfate + TRX1 => 2 H+_p+1 + adenosine 3',5'-bismonophosphate + TRX1-disulphide + sulphite  (cytoplasm)
   Genes: YALI1_F02309g [YALI1F02309g] and YALI1_B10635g [YALI1B10635g]
   MetaNetX MNXR145903

4. 3',5'-bisphosphate nucleotidase, EC 3.1.3.7
   H2O + adenosine 3',5'-bismonophosphate + 4 H+_p+1 => phosphate + AMP  (cytoplasm)
   Genes: YALI1_F35109g [YALI1F35109g]
   Rhea 10040, 10041; KEGG R00188; MetaNetX MNXR190736

5. sulfite reductase (NADPH2), EC 1.8.1.2
   2 H+_p+1 + 3 NADPH + sulphite => 3 H2O + 3 NADP(+)_C21H28N7O17P3 + hydrogen sulfide  (cytoplasm)
   Genes: YALI1_D14058g [YALI1D14058g] and YALI1_E19603g [YALI1E19603g]
   Rhea 13801, 13802; KEGG R00858; MetaNetX MNXR104650

6. 3'-Phospho-5'-adenylyl sulfate 3'-phosphohydrolase, EC 3.1.3.7
   H2O + 3'-phospho-5'-adenylyl sulfate => phosphate + 5'-adenylyl sulfate  (cytoplasm)
   Genes: YALI1_F35109g [YALI1F35109g]
   Rhea 77639, 77640; KEGG R00508; MetaNetX MNXR190738

7. sulfate adenylyltransferase (ADP), EC 2.7.7.5
   ADP + sulphate => phosphate + 5'-adenylyl sulfate  (cytoplasm)
   Genes: YALI1_F37916g [YALI1F37916g]
   Rhea 16529, 16530; KEGG R00530; MetaNetX MNXR188850

Genes: YALI1_F35109g, COBRAProtein116, YALI1_F02309g, YALI1_B10635g, COBRAProtein634, YALI1_F37916g, YALI1_D14058g, YALI1_E19603g

Subsystem: Sulfur metabolism